Pathway: Biosynthesis of nucleotide sugars - Thermococcus cleftensis
KEGG pathway thm01250
Organism: Thermococcus cleftensis (Prokaryotes > Archaea > Methanobacteriota > Thermococcus)
Projected from a reference pathway through KEGG orthologs, so not all of it need apply to this organism.
Class: Pathway map

[UDP-GlcNAc biosynthesis, prokaryotes, Fru-6P => UDP-GlcNAc (module M00909, complete in this genome)]
(1) D-Fructose 6-phosphate => D-Glucosamine 6-phosphate. L-Glutamine + D-Fructose 6-phosphate <=> L-Glutamate + D-Glucosamine 6-phosphate (R00768, EC 2.6.1.16). Catalysed by glutamine---fructose-6-phosphate transaminase (isomerizing): CL1_1905.
(2) D-Glucosamine 6-phosphate => alpha-D-Glucosamine 1-phosphate. alpha-D-Glucosamine 1-phosphate <=> D-Glucosamine 6-phosphate (R02060, EC 5.4.2.10). Catalysed by phosphoglucosamine mutase: CL1_1284.
(3) alpha-D-Glucosamine 1-phosphate => N-Acetyl-alpha-D-glucosamine 1-phosphate. Acetyl-CoA + alpha-D-Glucosamine 1-phosphate <=> CoA + N-Acetyl-alpha-D-glucosamine 1-phosphate (R05332, EC 2.3.1.157). Catalysed by UDP-N-acetylglucosamine diphosphorylase / glucose-1-phosphate thymidylyltransferase / UDP-N-acetylgalactosamine diphosphorylase / glucosamine-1-phosphate N-acetyltransferase / galactosamine-1-phosphate N-acetyltransferase: CL1_0291.
(4) N-Acetyl-alpha-D-glucosamine 1-phosphate => UDP-N-acetyl-alpha-D-glucosamine. UTP + N-Acetyl-alpha-D-glucosamine 1-phosphate <=> Diphosphate + UDP-N-acetyl-alpha-D-glucosamine (R00416, EC 2.7.7.23). Catalysed by UDP-N-acetylglucosamine diphosphorylase / glucose-1-phosphate thymidylyltransferase / UDP-N-acetylgalactosamine diphosphorylase / glucosamine-1-phosphate N-acetyltransferase / galactosamine-1-phosphate N-acetyltransferase: CL1_0291.

[GDP-Man biosynthesis, Fru-6P => GDP-Man (module M01000, complete in this genome)]
(1) D-Fructose 6-phosphate <=> D-Mannose 6-phosphate. D-Mannose 6-phosphate <=> D-Fructose 6-phosphate (R00772, EC 5.3.1.8). Catalysed by mannose-1-phosphate guanylyltransferase / mannose-6-phosphate isomerase: CL1_0469.
(2) D-Mannose 6-phosphate <=> D-Mannose 1-phosphate (R01818, EC 5.4.2.8). Catalysed by phosphomannomutase / phosphoglucomutase: CL1_0467.
(3) D-Mannose 1-phosphate => GDP-mannose. GTP + D-Mannose 1-phosphate <=> Diphosphate + GDP-mannose (R00885, EC 2.7.7.13). Catalysed by mannose-1-phosphate guanylyltransferase: CL1_0109, CL1_0414; mannose-1-phosphate guanylyltransferase / mannose-6-phosphate isomerase: CL1_0469.

[UDP-ManNAcA biosynthesis, UDP-GlcNAc => UDP-ManNAcA (module M01014, complete in this genome)]
(1) UDP-N-acetyl-alpha-D-glucosamine <=> UDP-N-acetyl-D-mannosamine (R00420, EC 5.1.3.14). Catalysed by UDP-N-acetylglucosamine 2-epimerase (non-hydrolysing): CL1_0184.
(2) UDP-N-acetyl-D-mannosamine => UDP-N-acetyl-D-mannosaminouronate. UDP-N-acetyl-D-mannosamine + 2 NAD+ + H2O <=> UDP-N-acetyl-D-mannosaminouronate + 2 NADH + 2 H+ (R03317, EC 1.1.1.336). Catalysed by UDP-N-acetyl-D-mannosaminuronic acid dehydrogenase: CL1_0183.

[UDP-GalNAc biosynthesis, Fru-6P => UDP-GalNAc (module M01002, partly present)]
(1) D-Fructose 6-phosphate => D-Glucosamine 6-phosphate. Reaction R00768 (CL1_1905), as in step 1 of module M00909.
(2) D-Glucosamine 6-phosphate <=> D-Galactosamine 6-phosphate. Reaction R12220. No gene is listed for this step.
(3) D-Galactosamine 6-phosphate => alpha-D-Galactosamine 1-phosphate. Reaction R12221. No gene is listed for this step.
(4) alpha-D-Galactosamine 1-phosphate => N-Acetyl-alpha-D-galactosamine 1-phosphate. Acetyl-CoA + alpha-D-Galactosamine 1-phosphate <=> CoA + N-Acetyl-alpha-D-galactosamine 1-phosphate (R12242, EC 2.3.1.276). Catalysed by UDP-N-acetylglucosamine diphosphorylase / glucose-1-phosphate thymidylyltransferase / UDP-N-acetylgalactosamine diphosphorylase / glucosamine-1-phosphate N-acetyltransferase / galactosamine-1-phosphate N-acetyltransferase: CL1_0291.
(5) N-Acetyl-alpha-D-galactosamine 1-phosphate => UDP-N-acetyl-D-galactosamine. UTP + N-Acetyl-alpha-D-galactosamine 1-phosphate <=> Diphosphate + UDP-N-acetyl-D-galactosamine (R10183, EC 2.7.7.83). Catalysed by UDP-N-acetylglucosamine diphosphorylase / glucose-1-phosphate thymidylyltransferase / UDP-N-acetylgalactosamine diphosphorylase / glucosamine-1-phosphate N-acetyltransferase / galactosamine-1-phosphate N-acetyltransferase: CL1_0291.

[Further reactions]
D-Glucose 1-phosphate => dTDP-glucose. dTTP + D-Glucose 1-phosphate <=> Diphosphate + dTDP-glucose (R02328, EC 2.7.7.24). Catalysed by glucose-1-phosphate thymidylyltransferase: CL1_0840; UDP-N-acetylglucosamine diphosphorylase / glucose-1-phosphate thymidylyltransferase / UDP-N-acetylgalactosamine diphosphorylase / glucosamine-1-phosphate N-acetyltransferase / galactosamine-1-phosphate N-acetyltransferase: CL1_0291.
UDP-2-acetamido-3-amino-2,3-dideoxy-alpha-D-glucuronate => UDP-2,3-diacetamido-2,3-dideoxy-alpha-D-glucuronate. Acetyl-CoA + UDP-2-acetamido-3-amino-2,3-dideoxy-alpha-D-glucuronate <=> CoA + UDP-2,3-diacetamido-2,3-dideoxy-alpha-D-glucuronate (R10100, EC 2.3.1.201). Catalysed by UDP-2-acetamido-3-amino-2,3-dideoxy-glucuronate N-acetyltransferase: CL1_0824.
UDP-2,3-diacetamido-2,3-dideoxy-alpha-D-glucuronate <=> UDP-2,3-diacetamido-2,3-dideoxy-alpha-D-mannuronate (R09600, EC 5.1.3.23). Catalysed by UDP-GlcNAc3NAcA epimerase: CL1_0830.
alpha-D-Glucose 6-phosphate => D-Glucose 1-phosphate. D-Glucose 1-phosphate <=> alpha-D-Glucose 6-phosphate (R00959, EC 5.4.2.2). Catalysed by phosphomannomutase / phosphoglucomutase: CL1_0467.
alpha-D-Galactose => alpha-D-Galactose 1-phosphate. ATP + alpha-D-Galactose <=> ADP + alpha-D-Galactose 1-phosphate (R01092, EC 2.7.1.6). Catalysed by galactokinase: CL1_1379.
UDP-glucose <=> UDP-alpha-D-galactose (R00291, EC 5.1.3.2). Catalysed by UDP-glucose 4-epimerase: CL1_0841, CL1_1795.

[Modules complete in this genome]
UDP-GlcNAc biosynthesis, prokaryotes, Fru-6P => UDP-GlcNAc (M00909)
UDP-ManNAcA biosynthesis, UDP-GlcNAc => UDP-ManNAcA (M01014)
GDP-Man biosynthesis, Fru-6P => GDP-Man (M01000)
